# Cardiolipin Biosynthesis CL(20:4(5Z,8Z,11Z,14Z)/22:5(4Z,7Z,10Z,13Z,16Z)/20:2(11Z,14Z)/16:1(9Z)) (SMP0340513)

Organism: Mus musculus
Category: Metabolite Pathway / Metabolic

## Summary
Cardiolipin (CL) is an important component of the inner mitochondrial membrane where it constitutes about 20% of the total lipid composition. It is essential for the optimal function of numerous enzymes that are involved in mitochondrial energy metabolism (Wikipedia). Cardiolipin biosynthesis occurs mainly in the mitochondria, but there also exists an alternative synthesis route for CDP-diacylglycerol that takes place in the endoplasmic reticulum. This second route may supplement this pathway. All membrane-localized enzymes are coloured dark green in the image. First, dihydroxyacetone phosphate (or glycerone phosphate) from glycolysis is used by the cytosolic enzyme glycerol-3-phosphate dehydrogenase [NAD(+)] to synthesize sn-glycerol 3-phosphate. Second, the mitochondrial outer membrane enzyme glycerol-3-phosphate acyltransferase esterifies an acyl-group to the sn-1 position of sn-glycerol 3-phosphate to form 1-acyl-sn-glycerol 3-phosphate (lysophosphatidic acid or LPA). Third, the enzyme 1-acyl-sn-glycerol-3-phosphate acyltransferase converts LPA into phosphatidic acid (PA or 1,2-diacyl-sn-glycerol 3-phosphate) by esterifying an acyl-group to the sn-2 position of the glycerol backbone. PA is then transferred to the inner mitochondrial membrane to continue cardiolipin synthesis. Fourth, magnesium-dependent phosphatidate cytidylyltransferase catalyzes the conversion of PA into CDP-diacylglycerol. Fifth, CDP-diacylglycerol--glycerol-3-phosphate 3-phosphatidyltransferase synthesizes phosphatidylglycerophosphate (PGP). Sixth, phosphatidylglycerophosphatase and protein-tyrosine phosphatase dephosphorylates PGP to form phosphatidylglycerol (PG). Last, cardiolipin synthase catalyzes the synthesis of cardiolipin by transferring a phosphatidyl group from a second CDP-diacylglycerol to PG. It requires a divalent metal cation cofactor.

## Proteins
Glycerol-3-phosphate dehydrogenase [NAD(+)], cytoplasmic (Gpd1, P13707); Glycerol-3-phosphate dehydrogenase [NAD(+)], cytoplasmic (Gpd1, Q5DTS5); 1-Acyl-sn-glycerol-3-phosphate acyltransferase epsilon (Agpat5, Q9D1E8); 1-acyl-sn-glycerol-3-phosphate acyltransferase epsilon (Agpat5, Q8CGN6); Phosphatidate cytidylyltransferase 2 (Cds2, Q99L43); Phosphatidate cytidylyltransferase 2 (Cds2, Q6NSU1); CDP-diacylglycerol--glycerol-3-phosphate 3-phosphatidyltransferase, mitochondrial (Pgs1, Q8BHF7); CDP-diacylglycerol--glycerol-3-phosphate 3-phosphatidyltransferase, mitochondrial (Pgs1, Q8R4R7); Phosphatidylglycerophosphatase and protein-tyrosine phosphatase 1 (Ptpmt1, Q66GT5); Phosphatidylglycerophosphatase and protein-tyrosine phosphatase 1 (Ptpmt1, Q9D622); Glycerol-3-phosphate acyltransferase; Cardiolipin synthase

## Genes in the diagram
Gpam, Crls1

## Metabolites
Arachidonyl-CoA; CDP-DG(20:4(5Z,8Z,11Z,14Z)/22:5(4Z,7Z,10Z,13Z,16Z)); Coenzyme A; Cytidine monophosphate; Cytidine triphosphate; Dihydroxyacetone phosphate; Glycerol 3-phosphate; Hydrogen Ion; LysoPA(20:4(5Z,8Z,11Z,14Z)/0:0); NAD; NADH; Osbondoyl-CoA; PA(20:4(5Z,8Z,11Z,14Z)/22:5(4Z,7Z,10Z,13Z,16Z)); PG(16:0/16:0); PGP(20:4(5Z,8Z,11Z,14Z)/22:5(4Z,7Z,10Z,13Z,16Z)); Phosphate; Pyrophosphate; Water

## Reactions among these elements
1. Dihydroxyacetone phosphate + NADH => Glycerol 3-phosphate + NAD; catalysed by Glycerol-3-phosphate dehydrogenase [NAD(+)], cytoplasmic (Gpd1)
2. Arachidonyl-CoA + Glycerol 3-phosphate => Coenzyme A + LysoPA(20:4(5Z,8Z,11Z,14Z)/0:0); catalysed by Glycerol-3-phosphate acyltransferase (Gpam)
3. LysoPA(20:4(5Z,8Z,11Z,14Z)/0:0) + Osbondoyl-CoA => PA(20:4(5Z,8Z,11Z,14Z)/22:5(4Z,7Z,10Z,13Z,16Z)) + Coenzyme A; catalysed by 1-Acyl-sn-glycerol-3-phosphate acyltransferase epsilon (Agpat5)
4. Cytidine triphosphate + PA(20:4(5Z,8Z,11Z,14Z)/22:5(4Z,7Z,10Z,13Z,16Z)) => Pyrophosphate + CDP-DG(20:4(5Z,8Z,11Z,14Z)/22:5(4Z,7Z,10Z,13Z,16Z)); catalysed by Phosphatidate cytidylyltransferase 2 (Cds2)
5. CDP-DG(20:4(5Z,8Z,11Z,14Z)/22:5(4Z,7Z,10Z,13Z,16Z)) + Glycerol 3-phosphate => PGP(20:4(5Z,8Z,11Z,14Z)/22:5(4Z,7Z,10Z,13Z,16Z)) + Cytidine monophosphate; catalysed by CDP-diacylglycerol--glycerol-3-phosphate 3-phosphatidyltransferase, mitochondrial (Pgs1)

## References
PMID 3027100, PMID 3755721, PMID 3015943, PMID 1721057, PMID 16682971, PMID 16141072